Selenocompound metabolism in Chlorobaculum parvum (strain NCIB 8327)
Subsystem of Path2Models BMID000000141912, a genome-scale metabolic model of Chlorobaculum parvum (strain NCIB 8327). It holds 6 reactions and 5 genes.
The model assigns no subsystems; reactions are grouped by the KEGG pathway of their KEGG reaction, so a group may be only a fragment of its pathway. Arrows are two-way because the pipeline did not curate directions.

1. Hydrogen selenide:NADP+ oxidoreductase, EC 1.8.1.2, 1.8.1.9
   2 H(+) + 3 H2O + 3 NADP(+) + hydrogen selenide <-> 5 H(+) + selenous acid + 3 NADPH  (intracellular)
   Genes: Cpar_0869 or Cpar_1603
   KEGG R03596

2. Selenomethionine:tRNAMet ligase (AMP-forming), EC 6.1.1.10
   diphosphate(3-) + AMP + Sem-tRNA(Met) <-> L-selenomethionine + ATP + tRNA(Met)  (intracellular)
   Genes: Cpar_1243
   KEGG R04773

3. 5-methyltetrahydropteroyltri-L-glutamate:L-selenohomocysteine Se-methyltransferase, EC 2.1.1.13, 2.1.1.14
   5 H(+) + L-selenomethionine + tetrahydropteroyltri-L-glutamate(4-) <-> 5 H(+) + selenohomocysteine + 5-methyltetrahydropteroyltri-L-glutamate(4-)  (intracellular)
   Genes: Cpar_0346
   KEGG R09365

4. methaneselenol:NADP+ oxidoreductase, EC 1.8.1.9
   2 H2O + 2 NADP(+) + methylselenol <-> 2 H(+) + Methylselenic acid + 2 NADPH  (intracellular)
   Genes: Cpar_0869 or Cpar_1603
   KEGG R09372

5. O-phosphorylhomoserine:selenocysteine Se-(3-amino-3-carboxypropyl)transferase, EC 2.5.1.-, 2.5.1.48
   H(+) + O-phosphonato-L-homoserine(2-) + L-selenocysteine zwitterion <-> H(+) + L-selenocystathionine + phosphate  (intracellular)
   Genes: Cpar_0673
   KEGG R04944

6. O4-succinyl-L-homoserine:L-selenocysteine Se-(3-amino-3-carboxypropyl)transferase, EC 2.5.1.48
   H(+) + L-selenocystathionine + succinate(2-) <-> L-selenocysteine zwitterion + O-succinyl-L-homoserinate(1-)  (intracellular)
   Genes: Cpar_0673
   KEGG R04946